Two-component system - Moraxella catarrhalis 25240
KEGG pathway mcs02020
Organism: Moraxella catarrhalis 25240 (Prokaryotes > Bacteria > other Gammaproteobacteria > Moraxella)
Derived from the reference map by orthology, which does not show that the pathway is active here.
Class: Environmental Information Processing > Signal transduction

Two-component signal transduction systems enable bacteria to sense, respond, and adapt to changes in their environment or in their intracellular state. Each two-component system consists of a sensor protein-histidine kinase (HK) and a response regulator (RR). In the prototypical two-component pathway, the sensor HK phosphorylates its own conserved His residue in response to a signal(s) in the environment. Subsequently, the phosphoryl group of HK is transferred onto a specific Asp residue on the RR. The activated RR can then effect changes in cellular physiology, often by regulating gene expression. Two-component pathways thus often enable cells to sense and respond to stimuli by inducing changes in transcription.

## Interactions and regulation (reference wiring, genes placed by orthology)
  Orthophosphate is linked to phoR (relation type not given).
  phoR activates phoB by phosphorylation.
  Nitrate/Nitrite is linked to DR90_1172 [narX] (relation type not given).
  DR90_1172 [narX] activates DR90_1173 [narL] by phosphorylation.
  DR90_1173 [narL] induces expression of DR90_1190 [narG], narH, narJ and narI.
  Potassium cation is linked to DR90_1517 [envZ] (relation type not given).
  DR90_1517 [envZ] activates ompR by phosphorylation.
  DR90_1516 [rstB] activates DR90_1518 [rstA] by phosphorylation.
  csrA induces expression of DR90_1746 [barA].
  DR90_1746 [barA] activates DR90_838 [uvrY] by phosphorylation.

## Genes
  phoR (DR90_230): phosphate regulon sensor kinase PhoR [K07636; EC 2.7.13.3]
  phoB (DR90_229): phosphate regulon transcriptional regulatory protein PhoB [K07657]
  pstS (DR90_225): phosphate ABC transporter, phosphate-binding protein PstS [K02040]
  DR90_1517: HAMP domain protein [K07638; EC 2.7.13.3]
  ompR (DR90_20): transcriptional regulatory protein ompR [K07659]
  DR90_1516: HAMP domain protein [K07639; EC 2.7.13.3]
  DR90_1518: response regulator [K07661]
  dnaA (DR90_75): chromosomal replication initiator protein DnaA [K02313]
  DR90_1172: histidine kinase family protein [K07673; EC 2.7.13.3]
  DR90_1173: bacterial regulatory s, luxR family protein [K07684]
  DR90_1190: nitrate reductase, alpha subunit [K00370; EC 1.7.5.1, 1.7.99.-]
  narH (DR90_1189): nitrate reductase, beta subunit [K00371; EC 1.7.5.1, 1.7.99.-]
  narI (DR90_1187): respiratory nitrate reductase, gamma subunit [K00374; EC 1.7.5.1, 1.7.99.-]
  narJ (DR90_1188): nitrate reductase molybdenum cofactor assembly chaperone [K00373]
  DR90_1746: hpt domain protein [K07678; EC 2.7.13.3]
  DR90_838: bacterial regulatory s, luxR family protein [K07689]
  csrA (DR90_1334): carbon storage regulator [K03563]
  glnD (DR90_418): protein-P-II uridylyltransferase [K00990; EC 2.7.7.59]
  glnA (DR90_815): glutamine synthetase, type I [K01915; EC 6.3.1.2]
  DR90_1448: acetyl-CoA C-acetyltransferase family protein [K00626; EC 2.3.1.9]
  fimA (DR90_1511): fimbrial protein [K02650]
  petA (DR90_567): ubiquinol-cytochrome c reductase, iron-sulfur subunit [K00411; EC 7.1.1.8]
  DR90_566: hypothetical protein [K00412]
  DR90_565: cytochrome C1 family protein [K00413]
  ccoN (DR90_597): cytochrome c oxidase, cbb3-type, subunit I [K00404; EC 7.1.1.9]
  ccoO (DR90_598): cytochrome c oxidase, cbb3-type, subunit II [K00405]
  DR90_599: cbb3-type cytochrome oxidase component FixQ family protein [K00407]
  ccoP (DR90_600): cytochrome c oxidase, cbb3-type, subunit III [K00406]
  cydA (DR90_1370): cytochrome d ubiquinol oxidase subunit 1 [K00425; EC 7.1.1.7]
  cydB (DR90_1369): cytochrome d ubiquinol oxidase, subunit II [K00426; EC 7.1.1.7]
  DR90_1368: cyd operon protein YbgT [K00424; EC 7.1.1.7]
  DR90_915: outer membrane efflux family protein [K12340]
  DR90_1210: low molecular weight phosphotyrosine phosphatase family protein [K25307; EC 3.1.3.48]
